One subsystem of Bacillus_subtilis_subsp._subtilis_str._168_SEED_model (yw595/SEED), a genome-scale metabolic model of Bacillus subtilis subsp. subtilis str. 168: 10 reactions and 18 genes.

reaction | equation | compartment | EC | gene rule | PMID
L-Glutamine amidohydrolase | H2O + L-Glutamine => NH3 + L-Glutamate | cytosol | 3.5.1.38 | (peg.1485) or (peg.244) | -
L-Glutamate:ammonia ligase (ADP-forming) | ATP + NH3 + L-Glutamate => ADP + Phosphate + L-Glutamine + H+ | cytosol | 6.3.1.2 | peg.1750 | -
L-Glutamate:ferredoxin oxidoreductase (transaminating) | 2 L-Glutamate + 2 Oxidizedferredoxin <=> 2-Oxoglutarate + L-Glutamine + 2 H+ + 2 Reducedferredoxin | cytosol | 1.4.7.1 | peg.660 | -
L-Glutamate:NAD+ oxidoreductase (deaminating) | H2O + NAD + L-Glutamate <=> NADH + NH3 + 2-Oxoglutarate + H+ | cytosol | 1.4.1.2 | (peg.2300) or (peg.3785) | -
L-Aspartate:2-oxoglutarate aminotransferase | 2-Oxoglutarate + L-Aspartate <=> L-Glutamate + Oxaloacetate | cytosol | 2.6.1.1 | (peg.2241) or (peg.3775) | -
L-Glutamate racemase | L-Glutamate <=> D-Glutamate | cytosol | 5.1.1.3 | (peg.2683) or (peg.2842) | -
L-Glutamate:NADP+ oxidoreductase (transaminating) | NADP + 2 L-Glutamate <=> NADPH + 2-Oxoglutarate + L-Glutamine + H+ | cytosol | 1.4.1.13 | peg.1848 and peg.1849 | -
L-aspartate:L-glutamine amido-ligase (AMP-forming) | H2O + ATP + L-Aspartate + L-Glutamine => PPi + AMP + L-Glutamate + L-Asparagine | cytosol | 6.3.5.4 | (peg.1079) or (peg.3057) or (peg.3997) | -
L-Asparagine amidohydrolase | H2O + L-Asparagine => NH3 + L-Aspartate | cytosol | 3.5.1.38 | (peg.2363) or (peg.270) | -
L-Aspartate ammonia-lyase | L-Aspartate <=> NH3 + Fumarate | cytosol | 4.3.1.1 | peg.2362 | -

Genes: peg.1485, peg.244, peg.1750, peg.2683, peg.2842, peg.2300, peg.3785, peg.2362, peg.2241, peg.3775, peg.660, peg.1079, peg.3057, peg.3997, peg.2363, peg.270, peg.1848, peg.1849

Subsystem: Glutamine, Glutamate, Aspartate and Asparagine Biosynthesis